AGORA2 Streptococcus mitis SK616: Sulfur metabolism
Organism: Streptococcus mitis SK616
5 reactions and 10 genes.

- S-Alkyl-L-cysteine S-oxide <=> 2-aminoacrylic acid + Alkyl sulfenate in the cytosol. S-Alkyl-L-cysteine S-oxide alkyl-sulfenate-lyase, encoded by HMPREF1045_RS07885.
- Acetoacetate + Coenzyme M + NADP+ <=> CO2 + NADPH + 2-(2-Oxopropylthio)ethanesulfonate in the cytosol. 2-mercaptoethanesulfonate,acetoacetate:NADP+ oxidoreductase, encoded by WP_000272325.1.
- H2O + S-Methyl-3-phospho-1-thio-D-glycerate <=> H+ + S-Methyl-1-thio-D-glycerate + phosphate in the cytosol. S-Methyl-3-phospho-1-thio-D-glycerate phosphohydrolase, encoded by WP_000200821.1 or HMPREF1045_RS02825.
- H+ + NADPH + Oxidized thioredoxin => NADP+ + Reduced thioredoxin in the cytosol. Thioredoxin Reductase (NADPH) (EC 1.6.4.5, 1.8.1.9), encoded by HMPREF1045_RS11890 or HMPREF1045_RS07025. KEGG R02016; MetaNetX MNXR104766.
- 2 Reduced glutathione + thiosulfate(2-) <=> Oxidized glutathione + Hydrogen sulfide + Sulfite in the cytosol. Thiosulfate thiol sulfurtransferase, encoded by HMPREF1045_RS09110 or WP_000639689.1 or WP_000887737.1 or KK076_RS05060 [WP_000863540.1]. MetaNetX MNXR84885.